One subsystem of SRR9206447.asm1 (Gibbons-Lab/2021_microbiome_course_data), a genome-scale metabolic model of an organism or community that the file does not name: 21 reactions and 21 genes.
The model file names no subsystems; reactions are grouped by the subsystem or pathway that their identifiers have in BiGG, VMH, KEGG or MetaCyc, so a group may be only a fragment of its pathway.

reaction | equation | compartment | EC | gene rule | PMID
Dihydroxy-acid dehydratase (2,3-dihydroxy-3-methylbutanoate) | (R)-2,3-Dihydroxy-3-methylbutanoate → 3-Methyl-2-oxobutanoate + H2O | cytosol | 4.2.1.9 | k141_123_244 | -
2-isopropylmalate synthase | 3-Methyl-2-oxobutanoate + Acetyl-CoA + H2O → 3-Carboxy-3-hydroxy-4-methylpentanoate + CoA + H+ | cytosol | 2.3.3.13 | k141_18_2 or k141_18_5 | -
2-isopropylmalate hydratase | 2-Isopropylmaleate + H2O ⇌ 3-Carboxy-3-hydroxy-4-methylpentanoate | cytosol | 4.2.1.33 | k141_18_3 or k141_18_4 or (k141_18_3 and k141_18_4) | -
Valine transaminase | 2-Oxoglutarate + L-Valine ⇌ 3-Methyl-2-oxobutanoate + L-Glutamate | cytosol | 2.6.1.42, 2.6.1.6 | k141_103_29 or k141_17_58 | -
Valine-pyruvate aminotransferase | 3-Methyl-2-oxobutanoate + L-Alanine ⇌ Pyruvate + L-Valine | cytosol | 2.6.1.66 | k141_101_32 | -
2-aceto-2-hydroxybutanoate synthase | 2-Oxobutanoate + H+ + Pyruvate → (S)-2-Aceto-2-hydroxybutanoate + CO2 | cytosol | 2.2.1.6 | k141_123_243 or k141_18_42 or k141_44_48 or k141_87_21 or (k141_123_243 and k141_44_48) or (k141_18_42 and k141_44_48) | -
Ketol-acid reductoisomerase (2-Acetolactate) | (S)-2-Aceto-2-hydroxybutanoate + H+ + NADPH ⇌ (R)-2,3-Dihydroxy-3-methylpentanoate + NADP+ | cytosol | 1.1.1.86 | k141_123_240 | -
Dihydroxy-acid dehydratase (2,3-dihydroxy-3-methylpentanoate) | (R)-2,3-Dihydroxy-3-methylpentanoate → (S)-3-Methyl-2-oxopentanoate + H2O | cytosol | 4.2.1.9 | k141_123_244 | -
Isoleucine transaminase | 2-Oxoglutarate + L-Isoleucine ⇌ (S)-3-Methyl-2-oxopentanoate + L-Glutamate | cytosol | 2.6.1.42 | k141_17_58 | -
Leucine transaminase | 2-Oxoglutarate + L-Leucine ⇌ 4-Methyl-2-oxopentanoate + L-Glutamate | cytosol | 2.6.1.42, 2.6.1.6, 2.6.1.67 | k141_17_58 | -
Leucine transaminase (irreversible) | 4-Methyl-2-oxopentanoate + L-Glutamate → 2-Oxoglutarate + L-Leucine | cytosol | 2.6.1.42, 2.6.1.6, 2.6.1.67 | k141_17_100 | -
Acetolactate synthase | H+ + 2 Pyruvate → (S)-2-Acetolactate + CO2 | cytosol | 2.2.1.6 | k141_123_243 or k141_18_42 or k141_44_48 or k141_87_21 or (k141_123_243 and k141_44_48) or (k141_18_42 and k141_44_48) | -
Ketol-acid reductoisomerase (2,3-dihydroxy-3-methylbutanoate) | (R)-2,3-Dihydroxy-3-methylbutanoate + NADP+ ⇌ (S)-2-Acetolactate + H+ + NADPH | cytosol | 1.1.1.383, 1.1.1.86 | k141_123_240 | -
IBHH | 2 methylbutyraldehyde + NADH ⇌ H+ + Isobutanol + NAD+ | cytosol | - | k141_3_22 | -
3-isopropylmalate dehydrogenase | 3-Carboxy-2-hydroxy-4-methylpentanoate + NAD+ → 3-Carboxy-4-methyl-2-oxopentanoate + H+ + NADH | cytosol | 1.1.1.85 | k141_123_237 or k141_18_6 | -
2-Oxo-4-methyl-3-carboxypentanoate decarboxylation | 3-Carboxy-4-methyl-2-oxopentanoate + H+ → 4-Methyl-2-oxopentanoate + CO2 | cytosol | 1.1.1.85 | k141_123_237 or k141_18_6 (can also be spontaneous) | -
3-isopropylmalate dehydratase | 3-Carboxy-2-hydroxy-4-methylpentanoate ⇌ 2-Isopropylmaleate + H2O | cytosol | 4.2.1.33 | k141_18_3 or k141_18_4 or (k141_18_3 and k141_18_4) | -
Isovaleryl CoA synthetase | 3-Methylbutanoic acid + ATP + CoA → AMP + Isovaleryl-CoA + Diphosphate | cytosol | - | k141_94_23 | -
MB2CFO | FAD + 2-methylbutanoyl-CoA → Trans-2-Methylbut-2-enoyl-CoA + FADH2 + 4 H+ | cytosol | - | k141_18_56 | -
L-threonine deaminase | L-Threonine → 2-Oxobutanoate + Ammonium | cytosol | 4.3.1.19 | k141_10_48 or k141_123_243 or k141_19_20 | -
Isoleucine biosynthesi step i | 2-Oxobutanoate + Hydroxy ethyl Thiamin diphosphate → (S)-2-Aceto-2-hydroxybutanoate + Thiamine diphosphate | cytosol | - | k141_123_243 | -

Genes: k141_123_243, k141_18_42, k141_44_48, k141_87_21, k141_123_244, k141_3_22, k141_17_58, k141_123_237, k141_18_6, k141_18_3, k141_18_4, k141_18_2, k141_18_5, k141_94_23, k141_123_240, k141_17_100, k141_18_56, k141_10_48, k141_19_20, k141_103_29, k141_101_32

Subsystem: Valine, leucine, and isoleucine metabolism